Bacillus_subtilis_subsp._subtilis_str._168_SEED_model (yw595/SEED): Fatty Acid Degradation
Organism: Bacillus subtilis subsp. subtilis str. 168
3 reactions and 6 genes.
The model file names no subsystems; reactions are grouped by the subsystem or pathway that their identifiers have in BiGG, VMH, KEGG or MetaCyc, so a group may be only a fragment of its pathway.

1. (S)-3-Hydroxybutanoyl-CoA:NAD+ oxidoreductase (rxn01451_2), EC 1.1.1.35
   NAD + (S)-3-Hydroxybutyryl-CoA ⇌ NADH + H+ + Acetoacetyl-CoA  (cytosol)
   Genes: peg.3289

2. Acetyl-CoA:acetyl-CoA C-acetyltransferase (rxn00178_2), EC 2.3.1.9
   2 Acetyl-CoA ⇌ CoA + Acetoacetyl-CoA  (cytosol)
   Genes: (peg.1035) or (peg.2421) or (peg.3288)

3. (S)-3-Hydroxybutanoyl-CoA hydro-lyase (rxn02167_2), EC 4.2.1.17
   (S)-3-Hydroxybutyryl-CoA ⇌ H2O + Crotonyl-CoA  (cytosol)
   Genes: (peg.1719) or (peg.2857)